A KEGG organism pathway
Organism: Leptospira iowaensis (Prokaryotes > Bacteria > Spirochaetota > Leptospira)
Genes are placed on KEGG's reference pathway by orthology. The organism may not use every step.
Only part of this genome's gene assignments is listed here.

Reaction sequence 1 (genes listed for only part of it)
1. Pyruvate => (S)-2-Acetolactate. (S)-2-Acetolactate + CO2 <=> 2 Pyruvate (R00226, EC 2.2.1.6). Catalysed by acetolactate synthase I/II/III large subunit: ilvB (AB3N60_03800), ilvB (AB3N60_12010); acetolactate synthase I/III small subunit: ilvN (AB3N60_12005).
2. (S)-2-Acetolactate <=> 3-Hydroxy-3-methyl-2-oxobutanoic acid (R05071, EC 1.1.1.86). Catalysed by ketol-acid reductoisomerase: ilvC (AB3N60_03380).
3. 3-Hydroxy-3-methyl-2-oxobutanoic acid => (R)-2,3-Dihydroxy-3-methylbutanoate. (R)-2,3-Dihydroxy-3-methylbutanoate + NADP+ <=> 3-Hydroxy-3-methyl-2-oxobutanoic acid + NADPH + H+ (R04440, EC 1.1.1.86). Catalysed by ketol-acid reductoisomerase: ilvC.
  Alternative to steps 2-3: (S)-2-Acetolactate => (R)-2,3-Dihydroxy-3-methylbutanoate. (R)-2,3-Dihydroxy-3-methylbutanoate + NADP+ <=> (S)-2-Acetolactate + NADPH + H+ (R04439, EC 1.1.1.86). Catalysed by ketol-acid reductoisomerase: ilvC.
4. (R)-2,3-Dihydroxy-3-methylbutanoate => 3-Methyl-2-oxobutanoic acid. (R)-2,3-Dihydroxy-3-methylbutanoate <=> 3-Methyl-2-oxobutanoic acid + H2O (R04441, EC 4.2.1.9). Catalysed by dihydroxy-acid dehydratase: ilvD (AB3N60_17090).
5. 3-Methyl-2-oxobutanoic acid <=> L-Valine. Reaction R01214.
6. New starting compound: 2-Oxobutanoate => (S)-2-Aceto-2-hydroxybutanoate. Pyruvate + 2-Oxobutanoate <=> (S)-2-Aceto-2-hydroxybutanoate + CO2 (R08648, EC 2.2.1.6). Catalysed by acetolactate synthase I/II/III large subunit: ilvB; acetolactate synthase I/III small subunit: ilvN.
7. (S)-2-Aceto-2-hydroxybutanoate <=> (R)-3-Hydroxy-3-methyl-2-oxopentanoate (R05069, EC 1.1.1.86). Catalysed by ketol-acid reductoisomerase: ilvC.
8. (R)-3-Hydroxy-3-methyl-2-oxopentanoate => (R)-2,3-Dihydroxy-3-methylpentanoate. (R)-2,3-Dihydroxy-3-methylpentanoate + NADP+ <=> (R)-3-Hydroxy-3-methyl-2-oxopentanoate + NADPH + H+ (R05068, EC 1.1.1.86). Catalysed by ketol-acid reductoisomerase: ilvC.
9. (R)-2,3-Dihydroxy-3-methylpentanoate => (S)-3-Methyl-2-oxopentanoic acid. (R)-2,3-Dihydroxy-3-methylpentanoate <=> (S)-3-Methyl-2-oxopentanoic acid + H2O (R05070, EC 4.2.1.9). Catalysed by dihydroxy-acid dehydratase: ilvD.
10. (S)-3-Methyl-2-oxopentanoic acid <=> L-Isoleucine. Reaction R02199.

Reaction sequence 2 (genes listed for only part of it)
1. Pyruvate => (R)-2-Methylmalate. Reaction R07399.
2. (R)-2-Methylmalate => 2-Methylmaleate. (R)-2-Methylmalate <=> 2-Methylmaleate + H2O (R03896, EC 4.2.1.35). Catalysed by 3-isopropylmalate/(R)-2-methylmalate dehydratase large subunit: leuC (AB3N60_05260), leuC (AB3N60_08050); 3-isopropylmalate/(R)-2-methylmalate dehydratase small subunit: leuD (AB3N60_05265), leuD (AB3N60_08055).
3. 2-Methylmaleate => D-erythro-3-Methylmalate. 2-Methylmaleate + H2O <=> D-erythro-3-Methylmalate (R03898, EC 4.2.1.35). Catalysed by 3-isopropylmalate/(R)-2-methylmalate dehydratase large subunit: leuC; 3-isopropylmalate/(R)-2-methylmalate dehydratase small subunit: leuD.
4. D-erythro-3-Methylmalate => 2-Oxobutanoate. 2-Oxobutanoate + CO2 + NADH + H+ <=> D-erythro-3-Methylmalate + NAD+ (R00994, EC 1.1.1.85). Catalysed by 3-isopropylmalate dehydrogenase: leuB (AB3N60_11795).

Reaction sequence 3 (genes listed for only part of it)
1. 3-Methyl-2-oxobutanoic acid + Acetyl-CoA => alpha-Isopropylmalate. Reaction R01213.
2. alpha-Isopropylmalate => (2R,3S)-3-Isopropylmalate. alpha-Isopropylmalate <=> 2-Isopropylmaleate + H2O (R03968, EC 4.2.1.33). Catalysed by 3-isopropylmalate/(R)-2-methylmalate dehydratase large subunit: leuC; 3-isopropylmalate/(R)-2-methylmalate dehydratase small subunit: leuD. Then: (2R,3S)-3-Isopropylmalate <=> 2-Isopropylmaleate + H2O (R04001, EC 4.2.1.33). Catalysed by 3-isopropylmalate/(R)-2-methylmalate dehydratase large subunit: leuC; 3-isopropylmalate/(R)-2-methylmalate dehydratase small subunit: leuD.
3. (2R,3S)-3-Isopropylmalate => 4-Methyl-2-oxopentanoate. (2R,3S)-3-Isopropylmalate + NAD+ <=> (2S)-2-Isopropyl-3-oxosuccinate + NADH + H+ (R04426, EC 1.1.1.85). Catalysed by 3-isopropylmalate dehydrogenase: leuB. Then: 4-Methyl-2-oxopentanoate + CO2 <=> (2S)-2-Isopropyl-3-oxosuccinate (R01652). Non-enzymatic.

Further reactions
  N-Acetyl-L-glutamate 5-phosphate => N-Acetyl-L-glutamate 5-semialdehyde. N-Acetyl-L-glutamate 5-semialdehyde + Orthophosphate + NADP+ <=> N-Acetyl-L-glutamate 5-phosphate + NADPH + H+ (R03443, EC 1.2.1.38). Catalysed by N-acetyl-gamma-glutamyl-phosphate reductase: argC (AB3N60_07290).
  4-Phospho-L-aspartate => L-Aspartate 4-semialdehyde. L-Aspartate 4-semialdehyde + Orthophosphate + NADP+ <=> 4-Phospho-L-aspartate + NADPH + H+ (R02291, EC 1.2.1.11). Catalysed by aspartate-semialdehyde dehydrogenase: asd (AB3N60_19010).
  Links 2-Oxoglutarate + L-Phenylalanine and L-Glutamate + Phenylpyruvate. L-Phenylalanine + 2-Oxoglutarate <=> Phenylpyruvate + L-Glutamate (R00694, EC 2.6.1.1). Catalysed by aspartate aminotransferase: AB3N60_12905.
  Links 2-Oxoglutarate + L-Tyrosine and L-Glutamate + 3-(4-Hydroxyphenyl)pyruvate. L-Tyrosine + 2-Oxoglutarate <=> 3-(4-Hydroxyphenyl)pyruvate + L-Glutamate (R00734, EC 2.6.1.1). Catalysed by aspartate aminotransferase: AB3N60_12905.
  2-Oxoglutarate => Succinyl-CoA. 2-Oxoglutarate + CoA + NAD+ <=> Succinyl-CoA + CO2 + NADH + H+ (R08549, EC 1.2.1.105). Catalysed by dihydrolipoyl dehydrogenase: lpdA (AB3N60_05120), lpdA (AB3N60_14725); 2-oxoglutarate dehydrogenase E2 component (dihydrolipoamide succinyltransferase): odhB (AB3N60_05125).
  2-Oxoadipate => Glutaryl-CoA. 2-Oxoadipate + CoA + NAD+ <=> Glutaryl-CoA + CO2 + NADH + H+ (R01933, EC 1.2.1.-). Catalysed by dihydrolipoyl dehydrogenase: lpdA; 2-oxoglutarate dehydrogenase E2 component (dihydrolipoamide succinyltransferase): odhB.
  Pyruvate => Acetyl-CoA. Pyruvate + CoA + NAD+ <=> Acetyl-CoA + CO2 + NADH + H+ (R00209, EC 1.2.1.104). Catalysed by pyruvate dehydrogenase E1 component subunit alpha: pdhA (AB3N60_07695); pyruvate dehydrogenase E1 component subunit beta: AB3N60_07690; dihydrolipoyl dehydrogenase: lpdA.
  3-Methyl-2-oxobutanoic acid => 2-Methylpropanoyl-CoA. 3-Methyl-2-oxobutanoic acid + CoA + NAD+ <=> 2-Methylpropanoyl-CoA + CO2 + NADH + H+ (R01210, EC 1.2.1.25). Catalysed by dihydrolipoyl dehydrogenase: lpdA.
  (S)-3-Methyl-2-oxopentanoic acid => (S)-2-Methylbutanoyl-CoA. (S)-3-Methyl-2-oxopentanoic acid + CoA + NAD+ <=> (S)-2-Methylbutanoyl-CoA + CO2 + NADH + H+ (R03171, EC 1.2.1.25). Catalysed by dihydrolipoyl dehydrogenase: lpdA.
  Oxaloacetate <=> L-Aspartate. L-Aspartate + 2-Oxoglutarate <=> Oxaloacetate + L-Glutamate (R00355, EC 2.6.1.1). Catalysed by aspartate aminotransferase: AB3N60_12905.
  alpha-Isopropylmalate => (2R,3S)-3-Isopropylmalate. (2R,3S)-3-Isopropylmalate <=> alpha-Isopropylmalate (R10170, EC 4.2.1.33). Catalysed by 3-isopropylmalate/(R)-2-methylmalate dehydratase large subunit: leuC; 3-isopropylmalate/(R)-2-methylmalate dehydratase small subunit: leuD.
  (2R,3S)-3-Isopropylmalate => 4-Methyl-2-oxopentanoate. (2R,3S)-3-Isopropylmalate + NAD+ <=> 4-Methyl-2-oxopentanoate + CO2 + NADH + H+ (R10052, EC 1.1.1.85). Catalysed by 3-isopropylmalate dehydrogenase: leuB.
  4-Methyl-2-oxopentanoate => 3-Methylbutanoyl-CoA. 4-Methyl-2-oxopentanoate + CoA + NAD+ <=> 3-Methylbutanoyl-CoA + CO2 + NADH + H+ (R01651, EC 1.2.1.25). Catalysed by dihydrolipoyl dehydrogenase: lpdA.
  2-(2'-Methylthio)ethylmalic acid <=> 3-(2'-Methylthio)ethylmalic acid (R08620, EC 4.2.1.170). Catalysed by 3-isopropylmalate/(R)-2-methylmalate dehydratase large subunit: leuC.
  2-(3'-Methylthio)propylmalic acid <=> 3-(3'-Methylthio)propylmalic acid (R08624, EC 4.2.1.170). Catalysed by 3-isopropylmalate/(R)-2-methylmalate dehydratase large subunit: leuC.
  2-(4'-Methylthio)butylmalic acid <=> 3-(4'-Methylthio)butylmalic acid (R08628, EC 4.2.1.170). Catalysed by 3-isopropylmalate/(R)-2-methylmalate dehydratase large subunit: leuC.
  2-(5'-Methylthio)pentylmalic acid <=> 3-(5'-Methylthio)pentylmalic acid (R08634, EC 4.2.1.170). Catalysed by 3-isopropylmalate/(R)-2-methylmalate dehydratase large subunit: leuC.
  2-(6'-Methylthio)hexylmalic acid <=> 3-(6'-Methylthio)hexylmalic acid (R08641, EC 4.2.1.170). Catalysed by 3-isopropylmalate/(R)-2-methylmalate dehydratase large subunit: leuC.
  2-(7'-Methylthio)heptylmalic acid <=> 3-(7'-Methylthio)heptylmalic acid (R08645, EC 4.2.1.170). Catalysed by 3-isopropylmalate/(R)-2-methylmalate dehydratase large subunit: leuC.

The pathway described above: 2-Oxocarboxylic acid metabolism - Leptospira iowaensis
KEGG pathway liow01210
Class: Pathway map

Modules complete in this genome
  Valine/isoleucine biosynthesis, pyruvate => valine / 2-oxobutanoate => isoleucine (M00019)
  Ornithine biosynthesis, glutamate => ornithine (M00028)
  Citrate cycle, second carbon oxidation, 2-oxoglutarate => oxaloacetate (M00011)
  Isoleucine biosynthesis, pyruvate => 2-oxobutanoate (M00535)
  Leucine biosynthesis, 2-oxoisovalerate => 2-oxoisocaproate (M00432)
